L-phenylalanine degradation II (anaerobic) in an organism or community that the file does not name
Subsystem of SRR22360830_bin.16 (ParkinsonLab/Chicken_microbiome), a genome-scale metabolic model of an organism or community that the file does not name. It holds 3 reactions and 1 gene.

reaction | equation | compartment | EC | gene rule | PMID
L-Tryptophan:2-oxoglutarate aminotransferase | 2-Oxoglutarate + L-Tryptophan ⇌ L-Glutamate + Indolepyruvate | cytosol | 2.6.1.1, 2.6.1.57, 2.6.1.27 | k141_25292_2_925 | -
L-Phenylalanine:2-oxoglutarate aminotransferase | 2-Oxoglutarate + L-Phenylalanine ⇌ L-Glutamate + Phenylpyruvate | cytosol | 2.6.1.1, 2.6.1.57, 2.6.1.27 | k141_25292_2_925 | -
5-Hydroxy-L-tryptophan:2-oxoglutarate aminotransferase | 2-Oxoglutarate + 5-Hydroxy-L-tryptophan ⇌ L-Glutamate + 5-Hydroxyindolepyruvate | cytosol | 2.6.1.1, 2.6.1.57, 2.6.1.27 | k141_25292_2_925 | -